SRR9220019.asm1 (Gibbons-Lab/2021_microbiome_course_data): Xenobiotic tolerance
Organism: an organism or community that the file does not name
11 reactions and 6 genes.
The model file names no subsystems; reactions are grouped by the subsystem or pathway that their identifiers have in BiGG, VMH, KEGG or MetaCyc, so a group may be only a fragment of its pathway.

1. TNT nitroreductase 4 Hydroxylamino 2 6 dinitrotoluene
   H+ + 2 NADPH + 2 4 6 Trinitrotoluene -> 4 Hydroxylamino 2 6 dinitrotoluene + H2O + 2 NADP+  (cytosol)
   Genes: k141_100_12 or k141_26_36 or k141_37_319

2. 2 4 6 dinitrotoluene meisenheimer dihydrideTNT derived hydroxylamines condensation
   4 Hydroxylamino 2 6 dinitrotoluene + 2 4 6 trinitrotoluene Meisenheimer dihydride complex -> N N bis 3 5 dinitrotolyl amine + H2O + Nitrite  (cytosol)
   Genes: none (spontaneous)

3. N N bis 3 5 dinitrotolyl  amine extrusion pump
   N N bis 3 5 dinitrotolyl amine [cytosol] + H+ [periplasm] -> N N bis 3 5 dinitrotolyl amine [extracellular space] + H+ [cytosol]
   Genes: k141_112_8 and k141_23_6

4. TNT nitroreductase 4 Hydroxylamino 2 6 dinitrotoluene
   H+ + 2 NADH + 2 4 6 Trinitrotoluene -> 4 Hydroxylamino 2 6 dinitrotoluene + H2O + 2 NAD+  (cytosol)
   Genes: k141_29_16 or k141_37_319

5. TNT nitroreductase 2 Hydroxylamino 4 6 dinitrotoluene
   H+ + 2 NADPH + 2 4 6 Trinitrotoluene -> 2 Hydroxylamino 4 6 dinitrotoluene + H2O + 2 NADP+  (cytosol)
   Genes: k141_100_12 or k141_37_319

6. 2 4 6 dinitrotoluene meisenheimer dihydrideTNT derived hydroxylamines condensation
   2 Hydroxylamino 4 6 dinitrotoluene + 2 4 6 trinitrotoluene Meisenheimer dihydride complex -> N 2 methyl 3 5 dinitrophenyl 4 methyl 3 5 dinitroaniline + H2O + Nitrite  (cytosol)
   Genes: none (spontaneous)

7. N  2 methyl 3 5 dinitrophenyl  4 methyl 3 5 dinitroaniline extrusion pump
   N 2 methyl 3 5 dinitrophenyl 4 methyl 3 5 dinitroaniline [cytosol] + H+ [periplasm] -> N 2 methyl 3 5 dinitrophenyl 4 methyl 3 5 dinitroaniline [extracellular space] + H+ [cytosol]
   Genes: k141_112_8 and k141_23_6

8. TNT nitroreductase 2 Hydroxylamino 4 6 dinitrotoluene
   H+ + 2 NADH + 2 4 6 Trinitrotoluene -> 2 Hydroxylamino 4 6 dinitrotoluene + H2O + 2 NAD+  (cytosol)
   Genes: k141_37_319

9. TNT nitroreductase Meisenheimer monohydride complex forming
   H+ + NADPH + 2 2 4 6 Trinitrotoluene -> NADP+ + 2 2 4 6 Trinitrotoluene Meisenheimer monohydride complex  (cytosol)
   Genes: k141_37_319

10. TNT nitroreductase Meisenheimer dihydride complex forming
   H+ + NADPH + 2 2 4 6 Trinitrotoluene Meisenheimer monohydride complex -> NADP+ + 2 2 4 6 trinitrotoluene Meisenheimer dihydride complex  (cytosol)
   Genes: k141_37_319

11. 2 4 6 trinitrotoluene extrusion pump
   H+ [periplasm] + 2 4 6 Trinitrotoluene [cytosol] -> H+ [cytosol] + 2 4 6 Trinitrotoluene [extracellular space]
   Genes: k141_112_8 and k141_23_6

Genes: k141_112_8, k141_23_6, k141_100_12, k141_26_36, k141_37_319, k141_29_16